One subsystem of AGORA 1.03 Clostridium saccharoperbutylacetonicum N1-4(HMT), a genome-scale metabolic model of Clostridium saccharoperbutylacetonicum N1-4(HMT): 18 reactions and 14 genes.

1. DCMP Deaminase, EC 3.5.4.12
   dCMP + Water + proton <-> dUMP + Ammonium  (cytosol)
   Genes: g.32397.CDS.689

2. 5-Nucleotidase (dUMP), EC 3.1.3.5, 3.1.3.89
   dUMP + Water -> Deoxyuridine + hydrogenphosphate  (cytosol)
   Genes: g.32397.CDS.5098

3. dCTP aminohydrolase (dUMP-forming)
   dCTP + 2 Water -> dUMP + Ammonium + Diphosphate  (cytosol)
   Genes: g.32397.CDS.1746 or g.32397.CDS.4075

4. Dihydropyrimidinase (5, 6-Dihydrouracil), EC 3.5.2.2
   5,6-dihydrouracil + Water -> N-carbamoyl-beta-alaninate + proton  (cytosol)
   Genes: g.32397.CDS.4762 or (g.32397.CDS.3279 or g.32397.CDS.1093)

5. B-Ureidopropionase, EC 3.5.1.6
   N-carbamoyl-beta-alaninate + Water + 2 proton -> beta-alanine + carbon dioxide + Ammonium  (cytosol)
   Genes: g.32397.CDS.4573

6. Dihydropyrimidinase (Dihydrothymine), EC 3.5.2.2
   5,6-dihydrothymine + Water -> 3-Ureidoisobutyrate + proton  (cytosol)
   Genes: g.32397.CDS.4762 or (g.32397.CDS.3279 or g.32397.CDS.1093)

7. Beta-Ureidopropionase (D-3-Amino-Isobutanoate Forming)
   3-Ureidoisobutyrate + Water + 2 proton -> D-3-Amino-isobutanoate + carbon dioxide + Ammonium  (cytosol)
   Genes: g.32397.CDS.4573

8. Dihydrouracil Dehydrogenase (NADP), EC 1.3.1.2
   5,6-dihydrouracil + Nicotinamide adenine dinucleotide phosphate <-> proton + Nicotinamide adenine dinucleotide phosphate - reduced + uracil  (cytosol)
   Genes: g.32397.CDS.4666

9. Pyrimidine-Nucleoside Phosphorylase (Uracil), EC 2.4.2.2, 2.4.2.3
   hydrogenphosphate + Uridine <-> alpha-D-Ribose 1-phosphate + uracil  (cytosol)
   Genes: g.32397.CDS.4582

10. Dihydrothymin Dehydrogenase (NADP), EC 1.3.1.2
   5,6-dihydrothymine + Nicotinamide adenine dinucleotide phosphate <-> proton + Nicotinamide adenine dinucleotide phosphate - reduced + Thymine  (cytosol)
   Genes: g.32397.CDS.4666

11. DUTP Diphosphatase, EC 3.6.1.-, 3.6.1.23, 3.6.1.9
   dUTP + Water -> dUMP + proton + Diphosphate  (cytosol)
   Genes: g.32397.CDS.5634 or g.32397.CDS.1835

12. 5-Nucleotidase (dCMP), EC 3.1.3.5, 3.1.3.89
   dCMP + Water -> Deoxycytidine + hydrogenphosphate  (cytosol)
   Genes: g.32397.CDS.5098

13. Deoxycytidine Deaminase, EC 3.5.4.5
   Deoxycytidine + Water + proton -> Deoxyuridine + Ammonium  (cytosol)
   Genes: (g.32397.CDS.1746 or g.32397.CDS.4075) or g.32397.CDS.2729

14. 5-Nucleotidase (CMP), EC 3.1.3.5, 3.1.3.91
   CMP + Water -> Cytidine + hydrogenphosphate  (cytosol)
   Genes: g.32397.CDS.5098

15. Cytidine Deaminase, EC 3.5.4.5
   Cytidine + Water + proton -> Ammonium + Uridine  (cytosol)
   Genes: (g.32397.CDS.4075 or g.32397.CDS.1746) or g.32397.CDS.2729

16. 5-Nucleotidase (dTMP), EC 3.1.3.35, 3.1.3.5, 3.1.3.89
   dTMP + Water -> hydrogenphosphate + Thymidine  (cytosol)
   Genes: g.32397.CDS.5098

17. P1,P4-Bis(5-nucleosyl)-tetraphosphate nucleotidohydrolase
   Water + P1,P4-Bis(5-uridyl) tetraphosphate; UppppU <-> 2 proton + UMP + UTP  (cytosol)
   Genes: g.32397.CDS.761

18. 5-Nucleotidase (UMP), EC 3.1.3.5
   Water + UMP -> hydrogenphosphate + Uridine  (cytosol)
   Genes: g.32397.CDS.5098

Subsystem: Pyrimidine catabolism